AGORA2 Escherichia coli KTE229: Folate metabolism
Organism: Escherichia coli KTE229
29 reactions and 32 genes.

reaction | equation | compartment | EC | gene rule | PMID
4-amino-4-deoxychorismate synthase | chorismate + L-glutamine -> 4-amino-4-deoxychorismate + L-glutamate | cytosol | 2.6.1.85 | 1181775.3.2358_21.peg or 1181775.3.482_22.peg | -
4-aminobenzoate synthase | 4-amino-4-deoxychorismate -> 4-Aminobenzoate + H+ + Pyruvate | cytosol | 4.1.3.38 | 1181775.3.4727.peg | -
dihydropteroate synthase | 2-Amino-4-hydroxy-6-hydroxymethyl-7,8-dihydropteridine + 4-Aminobenzoate -> Dihydropteroate + H2O | cytosol | 2.5.1.15 | (A17W_RS13615 or WP_000764750.1) or WP_000445244.1 | -
dihydrofolate synthase | ATP + Dihydropteroate + L-glutamate -> ADP + 7,8-Dihydrofolate + H+ + phosphate | cytosol | 6.3.2.12 | 1181775.3.1101_11_19.peg | -
dihydrofolate reductase | 7,8-Dihydrofolate + NADP+ <-> Folate + NADPH | cytosol | 1.5.1.3 | A17W_RS22625 or (WP_000624375.1 or A17W_RS06640) | -
Dihydrofolate Reductase | 7,8-Dihydrofolate + H+ + NADPH <-> NADP+ + 5,6,7,8-Tetrahydrofolate | cytosol | 1.5.1.3 | 1181775.3.3664_12.peg | -
5-Formyltetrahydrofolate:L-glutamate N-formiminotransferase | 5-formyltetrahydrofolate(2-) + L-glutamate <-> H+ + N-Formyl-L-glutamate + 5,6,7,8-Tetrahydrofolate | cytosol | - | WP_000004421.1 or A17W_RS13090 | -
TetrahydrofolateL-glutamate gamma-ligase (ADP-forming) | ATP + L-glutamate + 5,6,7,8-Tetrahydrofolate -> ADP + H+ + phosphate + Tetrahydrofolyl-[Glu](2) | cytosol | 6.3.2.17 | 1181775.3.1101_11_19.peg | -
Glutamate formiminotransferase (EC 2.1.2.5) @ Glutamate formyltransferase | 5-Formiminotetrahydrofolate + L-glutamate <-> N-Formimidoyl-L-glutamate + H+ + 5,6,7,8-Tetrahydrofolate | cytosol | 2.1.2.5 | A17W_RS13090 or WP_000004421.1 | -
Glycine Cleavage System | Glycine + NAD+ + 5,6,7,8-Tetrahydrofolate -> CO2 + 5,10-Methylenetetrahydrofolate + NADH + Ammonium | cytosol | 2.1.2.10 | A17W_RS17705 or WP_001028626.1 | -
methylenetetrahydrofolate reductase NADPH2 | 5-Methyltetrahydrofolate + NADP+ <-> 2 H+ + 5,10-Methylenetetrahydrofolate + NADPH | cytosol | 1.5.1.20 | A17W_RS09755 or WP_000007515.1 | -
Methylenetetrahydrofolate Dehydrogenase (NADP) | 5,10-Methylenetetrahydrofolate + NADP+ <-> 5,10-Methenyltetrahydrofolate + NADPH | cytosol | 1.5.1.5 | A17W_RS04325 and A17W_RS04325 | -
aminomethyltransferase | 5-formyltetrahydrofolate(2-) + H+ <-> H2O + 5,10-Methenyltetrahydrofolate | cytosol | - | A17W_RS17705 or WP_001028626.1 | -
Methenyltetrahydrofolate Cyclohydrolase | H2O + 5,10-Methenyltetrahydrofolate <-> 10-Formyltetrahydrofolate + H+ | cytosol | 3.5.4.9 | A17W_RS04325 and A17W_RS04325 | -
Folylpolyglutamate Synthetase (10Fthf) | 10-Formyltetrahydrofolate + ATP + 4 L-glutamate -> 10-formyltetrahydrofolate-[Glu](5) + ADP + 3 H2O + H+ + phosphate | cytosol | 6.3.2.17 | A17W_RS18715 and A17W_RS18715 | -
formyltetrahydrofolate deformylase | 10-Formyltetrahydrofolate + H2O -> Formate + H+ + 5,6,7,8-Tetrahydrofolate | cytosol | 3.5.1.10 | A17W_RS00810 or WP_000555849.1 | -
rxn03005 | N2-Formyl-N1-(5-phospho-D-ribosyl)glycinamide + 2 H+ + 5,6,7,8-Tetrahydrofolate <-> N1-(5-Phospho-D-ribosyl)glycinamide + H2O + 5,10-Methenyltetrahydrofolate | cytosol | - | A17W_RS17705 or WP_001028626.1 | -
dihydropteroate synthase | 2-Amino-4-hydroxy-6-hydroxymethyl-7,8-dihydropteridine diphosphate + 4-Aminobenzoate -> Dihydropteroate + Diphosphate | cytosol | 2.5.1.15 | 1181775.3.2174.peg | -
alkaline phosphatase (Dihydroneopterin) | 7,8-dihydroneopterin 3-triphosphate(4-) + 3 H2O -> Dihydroneopterin + 2 H+ + 3 phosphate | cytosol | 3.1.3.1 | A17W_RS05040 or WP_000814404.1 | -
dihydroneopterin aldolase | Dihydroneopterin -> 2-Amino-4-hydroxy-6-hydroxymethyl-7,8-dihydropteridine + glycolaldehyde | cytosol | 4.1.2.25 | 1181775.3.2064_7.peg | -
2-amino-4-hydroxy-6-hydroxymethyldihydropteridine diphosphokinase | 2-Amino-4-hydroxy-6-hydroxymethyl-7,8-dihydropteridine + ATP -> 2-Amino-4-hydroxy-6-hydroxymethyl-7,8-dihydropteridine diphosphate + AMP + H+ | cytosol | 2.7.6.3 | 1181775.3.3768.peg | -
Meso-diaminopimelate D-dehydrogenase | meso-2,6-Diaminoheptanedioate + H2O + NADP+ <-> H+ + L-2-Amino-6-oxopimelate + NADPH + Ammonium | cytosol | 1.4.1.16 | 1181775.3.1748.peg | -
Dihydroneopterin triphosphate pyrophosphatase | 7,8-dihydroneopterin 3-triphosphate(4-) + H2O -> Dihydroneopterin monophosphate + H+ + Diphosphate | cytosol | 3.6.1.- | - | -
Dihydroneopterin monophosphate dephosphorylase | Dihydroneopterin monophosphate + H2O -> Dihydroneopterin + phosphate | cytosol | 3.6.1.- | - | -
5-Formethyltetrahydrofolate Cyclo-Ligase | 5-formyltetrahydrofolate(2-) + ATP -> ADP + 5,10-Methenyltetrahydrofolate + phosphate | cytosol | 6.3.3.2 | WP_000192752.1 or A17W_RS15320 | -
GTP 7, 8-8, 9-Dihydrolase | GTP + H2O -> Formamidopyrimidine nucleoside triphosphate | cytosol | 3.5.4.16 | A17W_RS19505 or (WP_001065732.1 or A17W_RS11130) | -
Formamidopyrimidine Nucleoside Triphosphate 7, 8-8, 9-Dihydrolase | Formamidopyrimidine nucleoside triphosphate + H2O -> 2,5-Diaminopyrimidine nucleoside triphosphate + Formate + H+ | cytosol | 3.5.4.16 | A17W_RS19505 or (A17W_RS11130 or WP_001065732.1) | -
GTP 7, 8-8, 9-Dihydrolase | 2,5-Diaminopyrimidine nucleoside triphosphate -> 2,5-Diamino-6-(5-triphosphoryl-3,4-trihydroxy-2-oxopentyl)- amino-4-oxopyrimidine | cytosol | 3.5.4.16 | A17W_RS19505 or (WP_001065732.1 or A17W_RS11130) | -
2-Amino-4-Hydroxy-6- (Erythro-1, 2, 3-Trihydroxypropyl) Dihydropteridine Triphosphate 7, 8-8, 9-Dihydrolase | 7,8-dihydroneopterin 3-triphosphate(4-) + H2O -> 2,5-Diamino-6-(5-triphosphoryl-3,4-trihydroxy-2-oxopentyl)- amino-4-oxopyrimidine | cytosol | 3.5.4.16 | A17W_RS19505 or (A17W_RS11130 or WP_001065732.1) | -

Genes: WP_000004421.1, A17W_RS13090, 1181775.3.4727.peg, 1181775.3.2358_21.peg, 1181775.3.482_22.peg, A17W_RS05040, WP_000814404.1, 1181775.3.1748.peg, A17W_RS22625, WP_000624375.1, A17W_RS06640, 1181775.3.3664_12.peg, 1181775.3.1101_11_19.peg, 1181775.3.2064_7.peg, A17W_RS13615, WP_000764750.1, WP_000445244.1, 1181775.3.2174.peg, A17W_RS17705, WP_001028626.1, A17W_RS18715, WP_000192752.1, A17W_RS15320, A17W_RS00810, WP_000555849.1, 1181775.3.3768.peg, A17W_RS09755, WP_000007515.1, A17W_RS04325, A17W_RS19505, WP_001065732.1, A17W_RS11130